One subsystem of BOFsensitivity_HTf1 (jdtibochab/sensitivityAnalysis), a genome-scale metabolic model of an organism or community that the file does not name: 10 reactions and 10 genes.

- UDP-D-xylose ⇌ UDP-L-arabinose in the cytoplasm. UDP-L-arabinose 4-epimerase (EC 5.1.3.5), encoded by maker_Scaffold_332-augustus-gene-0.52. No references. Subcellular localization prediction methods determined that the reaction most likely takes place in the cytoplasm. Gene homology with C. reinhardtii, C. subellipsoidea, and C. variabilis was determined. Reaction from C. reinhardtii.
- H2O + UDP-L-arabinose → L-Arabinose + H+ + UDP in the cytoplasm. UDP-L-arabinose degradation (EC 3.2.1.55), encoded by GL433836.1.246. No references. Reaction is assumed to be localized to the cytoplasm based on neighboring reactions. Gene homology with C. variabilis was determined. Reaction from C. reinhardtii.
- L-Arabinose + ATP → ADP + beta-L-Arabinose 1-phosphate + H+ in the cytoplasm. ATP:L-arabinose 1-phosphotransferase (EC 2.7.1.46), encoded by maker_Scaffold_105-snap-gene-0.226. No references. Subcellular localization prediction methods determined that the reaction most likely takes place in the cytoplasm. Gene homology with C. subellipsoidea and C. variabilis was determined. Reaction from C. reinhardtii.
- beta-L-Arabinose 1-phosphate + H+ + UDP → Phosphate + UDP-L-arabinose in the cytoplasm. UTP:UTP-monosaccharide-1-phosphate uridylyltransferase (EC 2.7.7.64), encoded by maker_Scaffold_657-augustus-gene-0.66. No references. Subcellular localization prediction methods determined that the reaction most likely takes place in the cytoplasm. Gene homology with C. subellipsoidea and C. variabilis was determined. Reaction from C. reinhardtii.
- H2O + 2 NAD+ + UDP-galactose → 3 H+ + 2 NADH + UDP-D-galacturonate in the cytoplasm. UDP-D-galactose:NAD+ 6-oxidoreductase (EC 1.1.1.-), encoded by maker_Scaffold_944-augustus-gene-0.60. No references. Subcellular localization prediction methods were unable to determine localization. Reaction is assumed to be localized to the cytoplasm based on homology with C. reinhardtii. Gene homology with C. subellipsoidea and C. variabilis was determined. Reaction from C. reinhardtii.
- Acetyl-CoA + D-Glucosamine 6-phosphate → N-Acetyl-D-glucosamine 6-phosphate + CoA + H+ in the cytoplasm. acetyl-CoA:D-glucosamine-6-phosphate N-acetyltransferase (EC 2.3.1.4), encoded by maker_Scaffold_33-augustus-gene-0.118. No references. Subcellular localization prediction methods determined that the reaction most likely takes place in the cytoplasm. Gene homology with C. reinhardtii and C. variabilis was determined. Reaction from C. reinhardtii.
- N-Acetyl-D-glucosamine 6-phosphate ⇌ N-Acetyl-D-glucosamine 1-phosphate in the cytoplasm. N-Acetyl-D-glucosamine 1-phosphate 1,6-phosphomutase (EC 5.4.2.3), encoded by maker_Scaffold_1137-augustus-gene-0.117. No references. Reaction was placed in the cytoplasm with the rest of the pathway based on gene homology with C. reinhardtii, although subcellular localization prediction methods determined that the reaction more likely takes place in the chloroplast. Gene homology with C. reinhardtii, C. subellipsoidea and C. variabilis was determined. Reaction from C. reinhardtii.
- N-Acetyl-D-glucosamine 1-phosphate + H+ + UTP ⇌ Diphosphate + UDP-N-acetyl-D-glucosamine in the cytoplasm. UTP:N-acetyl-alpha-D-glucosamine-1-phosphate uridylyltransferase (EC 2.7.7.23), encoded by maker_Scaffold_1072-snap-gene-0.41. No references. Subcellular localization prediction methods determined that the reaction most likely takes place in the cytoplasm. Gene homology with C. subellipsoidea and C. variabilis was determined. Reaction from C. reinhardtii.
- D-Glucosamine 6-phosphate + H2O ⇌ beta-D-Fructose 6-phosphate + Ammonium in the cytoplasm. D-glucosamine-6-phosphate aminohydrolase (ketol isomerizing) (EC 3.5.99.6), encoded by maker_Scaffold_54-augustus-gene-0.210. No references. Subcellular localization prediction methods were unable to determine the compartment in which the reaction takes place in the cytoplasm along with its neighboring reactions. Gene matches with C. variabilis, C. subellipsoidea, and C. reinhardtii were identified. Reaction from C. reinhardtii
- beta-D-Fructose 6-phosphate + L-Glutamine → D-Glucosamine 6-phosphate + L-Glutamate in the cytoplasm. L-glutamine:D-fructose-6-phosphate isomerase (deaminating) (EC 2.6.1.16), encoded by maker_Scaffold_176-augustus-gene-0.187. No references. Subcellular localization prediction methods determined that the reaction most likely takes place in the cytoplasm. Gene homology with C. reinhardtii and C. variabilis was determined. Reaction from C. reinhardtii.

Genes: maker_Scaffold_105-snap-gene-0.226, maker_Scaffold_33-augustus-gene-0.118, maker_Scaffold_1137-augustus-gene-0.117, maker_Scaffold_54-augustus-gene-0.210, maker_Scaffold_176-augustus-gene-0.187, maker_Scaffold_332-augustus-gene-0.52, GL433836.1.246, maker_Scaffold_1072-snap-gene-0.41, maker_Scaffold_944-augustus-gene-0.60, maker_Scaffold_657-augustus-gene-0.66

Subsystem: Amino sugar and nucleotide sugar metabolism